Pyruvate metabolism in Enterococcus faecalis B16457
Subsystem of AGORA2 Enterococcus faecalis B16457, a genome-scale metabolic model of Enterococcus faecalis B16457, version 2.01. It holds 17 reactions and 23 genes.

1. acetaldehyde dehydrogenase (acetylating), EC 1.2.1.10
   Acetaldehyde + CoA + NAD+ <-> Acetyl-CoA + H+ + NADH  (cytosol)
   Genes: Q95_RS14285 or Q95_RS11010

2. Acetyl-CoA:carbon-dioxide ligase (ADP-forming), EC 6.4.1.2
   Acetyl-CoA + Carboxybiotin-carboxyl-carrier protein -> Holocarboxylase (biotin covalent bound to Lys residue of apoC) + Malonyl-CoA  (cytosol)
   Genes: Q95_RS05690 and Q95_RS05685

3. Pyruvate-flavodoxin oxidoreductase (EC 1.2.7.-), EC 1.2.7.1
   Acetyl-CoA + CO2 + Reduced ferredoxin <-> CoA + Oxidized ferredoxin + H+ + Pyruvate  (cytosol)
   Genes: Q95_RS08610 or Q95_RS07200

4. pyruvate formate lyase, EC 2.3.1.54
   CoA + Pyruvate -> Acetyl-CoA + Formate  (cytosol)
   Genes: Q95_RS11065 or Q95_RS11070

5. phosphotransacetylase, EC 2.3.1.8
   Acetyl-CoA + phosphate <-> Acetyl phosphate + CoA  (cytosol)
   Genes: Q95_RS14040

6. acetate kinase, EC 2.7.2.1
   Acetate + ATP <-> Acetyl phosphate + ADP  (cytosol)
   Genes: Q95_RS09200

7. alcohol dehydrogenase (glycerol), EC 1.1.1.1
   D-Glyceraldehyde + H+ + NADH <-> Glycerol + NAD+  (cytosol)
   Genes: Q95_RS14285 or Q95_RS10045 or Q95_RS10965

8. alcohol dehydrogenase (butanol), EC 1.1.1.-
   butanol + NAD+ <-> Butanal + H+ + NADH  (cytosol)
   Genes: unknown gene and Q95_RS17940

9. Dihydroxyacetone phosphotransferase, EC 2.7.1.121
   glycerone + Phosphoenolpyruvate -> Dihydroxyacetone phosphate + Pyruvate  (cytosol)
   Genes: Q95_RS11965 or Q95_RS11965 or Q95_RS11955 or Q95_RS11960

10. Methylglyoxal Synthase, EC 4.2.3.3
   Dihydroxyacetone phosphate -> methylglyoxal + phosphate  (cytosol)
   Genes: Q95_RS14090

11. Lactoylglutathione Lyase, EC 4.4.1.5
   Reduced glutathione + methylglyoxal -> (R)-S-lactoylglutathionate(1-)  (cytosol)
   Genes: Q95_RS13030

12. Hydroxyacylglutathione Hydrolase, EC 3.1.2.6
   H2O + (R)-S-lactoylglutathionate(1-) -> Reduced glutathione + H+ + D-lactate  (cytosol)
   Genes: Q95_RS07850

13. Lactaldehyde Dehydrogenase, EC 1.2.1.22
   H2O + (S)-lactaldehyde + NAD+ -> 2 H+ + L-lactate + NADH  (cytosol)
   Genes: Q95_RS18220

14. L-Lactate dehydrogenase, irreversible
   2 Ferricytochrome c + L-lactate -> 2 Ferrocytochrome C + 2 H+ + Pyruvate  (cytosol)
   Genes: Q95_RS18225 or Q95_RS15485

15. L-Lactate dehydrogenase (ubiquinone), EC 1.1.2.3
   L-lactate + Ubiquinone-8 -> Pyruvate + Ubiquinol-8  (cytosol)
   Genes: Q95_RS18225 or Q95_RS15485

16. L-Lactate dehydrogenase (menaquinone), EC 1.1.2.3
   L-lactate + Menaquinone 8 -> Menaquinol 8 + Pyruvate  (cytosol)
   Genes: Q95_RS15485 or Q95_RS18225

17. Malic Enzyme (NADP), EC 1.1.1.40
   L-malate + NADP+ -> CO2 + NADPH + Pyruvate  (cytosol)
   Genes: Q95_RS12725

Genes: Q95_RS14285, Q95_RS11010, Q95_RS05690, Q95_RS05685, Q95_RS09200, Q95_RS10045, Q95_RS10965, Q95_RS17940, Q95_RS11965, Q95_RS11955, Q95_RS11960, Q95_RS07850, Q95_RS18220, Q95_RS13030, Q95_RS18225, Q95_RS15485, Q95_RS12725, Q95_RS14090, Q95_RS11065, Q95_RS11070, Q95_RS08610, Q95_RS07200, Q95_RS14040